Pathway: Biosynthesis of secondary metabolites - Nocardioides seonyuensis (part 3 of 3)
KEGG pathway nsn01110
Organism: Nocardioides seonyuensis (Prokaryotes > Bacteria > Actinomycetota > Nocardioides)
Genes are placed on KEGG's reference pathway by orthology. The organism may not use every step.
Only part of this genome's gene assignments is listed here.

Further reactions
  sn-Glycerol 3-phosphate <=> Glycerone phosphate. sn-Glycerol 3-phosphate + NADP+ <=> Glycerone phosphate + NADPH + H+ (R00844, EC 1.1.1.94). Catalysed by glycerol-3-phosphate dehydrogenase (NAD(P)+): EXE58_01075.
  sn-Glycerol 3-phosphate <=> Glycerone phosphate. sn-Glycerol 3-phosphate + FAD <=> Glycerone phosphate + FADH2 (R00848, EC 1.1.5.3). Catalysed by glycerol-3-phosphate dehydrogenase: EXE58_03925, EXE58_12250.
  D-Ribulose 5-phosphate <=> D-Xylulose 5-phosphate (R01529, EC 5.1.3.1). Catalysed by ribulose-phosphate 3-epimerase: rpe (EXE58_17050).
  2-Polyprenyl-6-methoxy-1,4-benzoquinone <=> 2-Polyprenyl-3-methyl-6-methoxy-1,4-benzoquinone. 2-Polyprenyl-6-methoxy-1,4-benzoquinone + S-Adenosyl-L-methionine <=> 2-Polyprenyl-3-methyl-6-methoxy-1,4-benzoquinone + S-Adenosyl-L-homocysteine (R08774). Catalysed by demethylmenaquinone methyltransferase / 2-methoxy-6-polyprenyl-1,4-benzoquinol methylase: EXE58_05135.
  D-Fructose 1,6-bisphosphate <=> Glycerone phosphate + D-Glyceraldehyde 3-phosphate (R01068, EC 4.1.2.13). Catalysed by fructose-bisphosphate aldolase, class II: fbaA (EXE58_10015).
  D-Glyceraldehyde 3-phosphate <=> Glycerone phosphate (R01015, EC 5.3.1.1). Catalysed by triosephosphate isomerase (TIM): EXE58_18180.
  D-Glyceraldehyde 3-phosphate <=> 3-Phospho-D-glyceroyl phosphate. D-Glyceraldehyde 3-phosphate + Orthophosphate + NAD+ <=> 3-Phospho-D-glyceroyl phosphate + NADH + H+ (R01061, EC 1.2.1.12). Catalysed by glyceraldehyde 3-phosphate dehydrogenase (phosphorylating): gap (EXE58_18190).
  D-Glyceraldehyde 3-phosphate + D-Fructose 6-phosphate <=> D-Erythrose 4-phosphate + D-Xylulose 5-phosphate. D-Fructose 6-phosphate + D-Glyceraldehyde 3-phosphate <=> D-Erythrose 4-phosphate + D-Xylulose 5-phosphate (R01067, EC 2.2.1.1). Catalysed by transketolase: EXE58_18135.
  D-Glyceraldehyde 3-phosphate + Sedoheptulose 7-phosphate <=> D-Xylulose 5-phosphate + D-Ribose 5-phosphate. Sedoheptulose 7-phosphate + D-Glyceraldehyde 3-phosphate <=> D-Ribose 5-phosphate + D-Xylulose 5-phosphate (R01641, EC 2.2.1.1). Catalysed by transketolase: EXE58_18135.
  D-Ribose 5-phosphate <=> 5-Phospho-alpha-D-ribose 1-diphosphate. ATP + D-Ribose 5-phosphate <=> AMP + 5-Phospho-alpha-D-ribose 1-diphosphate (R01049, EC 2.7.6.1). Catalysed by ribose-phosphate pyrophosphokinase: EXE58_03640.
  D-Ribose 5-phosphate <=> D-Ribulose 5-phosphate (R01056, EC 5.3.1.6). Catalysed by ribose 5-phosphate isomerase B: EXE58_01775.
  D-Glyceraldehyde 3-phosphate + Sedoheptulose 7-phosphate <=> D-Erythrose 4-phosphate + D-Fructose 6-phosphate. Sedoheptulose 7-phosphate + D-Glyceraldehyde 3-phosphate <=> D-Erythrose 4-phosphate + D-Fructose 6-phosphate (R08575, EC 2.2.1.2). Catalysed by transaldolase: tal (EXE58_18140).
  D-Fructose 6-phosphate <=> D-Fructose 1,6-bisphosphate. D-Fructose 1,6-bisphosphate + H2O <=> D-Fructose 6-phosphate + Orthophosphate (R00762, EC 3.1.3.11). Catalysed by fructose-1,6-bisphosphatase II: glpX (EXE58_02915).
  D-Fructose 6-phosphate <=> D-Fructose 1,6-bisphosphate. Diphosphate + D-Fructose 6-phosphate <=> Orthophosphate + D-Fructose 1,6-bisphosphate (R00764, EC 2.7.1.90). Catalysed by diphosphate-dependent phosphofructokinase: EXE58_00290.
  2-Oxoadipate <=> Glutaryl-CoA. 2-Oxoadipate + CoA + NAD+ <=> Glutaryl-CoA + CO2 + NADH + H+ (R01933, EC 1.2.1.-). Catalysed by dihydrolipoyl dehydrogenase: lpdA.
  Glutaryl-CoA <=> Crotonoyl-CoA. Glutaryl-CoA + Electron-transferring flavoprotein <=> Crotonoyl-CoA + Reduced electron-transferring flavoprotein + CO2 (R02488, EC 1.3.8.6). Catalysed by glutaryl-CoA dehydrogenase: EXE58_13770.
  N6-(L-1,3-Dicarboxypropyl)-L-lysine <=> L-Lysine. N6-(L-1,3-Dicarboxypropyl)-L-lysine + NAD+ + H2O <=> L-Lysine + 2-Oxoglutarate + NADH + H+ (R00715, EC 1.5.1.7). Catalysed by saccharopine dehydrogenase (NAD+, L-lysine forming): EXE58_03105.
  Cephalosporin C <=> (7R)-7-(5-Carboxy-5-oxopentanoyl)aminocephalosporinate. Cephalosporin C + H2O + Oxygen <=> (7R)-7-(5-Carboxy-5-oxopentanoyl)aminocephalosporinate + Ammonia + Hydrogen peroxide (R07400, EC 1.4.3.3). Catalysed by D-amino-acid oxidase: EXE58_14290.
  Indole <=> L-Tryptophan. L-Serine + Indole <=> L-Tryptophan + H2O (R00674, EC 4.2.1.20). Catalysed by tryptophan synthase alpha chain: EXE58_16300; tryptophan synthase beta chain: trpB.
  L-Arginine <=> L-Citrulline. L-Arginine + H2O <=> L-Citrulline + Ammonia (R00552, EC 3.5.3.6). Catalysed by arginine deiminase: EXE58_07865.
  Propanoyl-CoA <=> (S)-Methylmalonyl-CoA. ATP + Propanoyl-CoA + HCO3- <=> ADP + Orthophosphate + (S)-Methylmalonyl-CoA (R01859, EC 6.4.1.3). Catalysed by acetyl-CoA/propionyl-CoA/long-chain acyl-CoA carboxylase, biotin carboxylase, biotin carboxyl carrier protein: EXE58_07755, EXE58_12850; acetyl-CoA/propionyl-CoA carboxylase carboxyl transferase subunit: EXE58_15080; propionyl-CoA/long-chain acyl-CoA carboxylase carboxyl transferase subunit: EXE58_12945.
  Prephenate <=> 3-(4-Hydroxyphenyl)pyruvate. Prephenate + NAD+ <=> 3-(4-Hydroxyphenyl)pyruvate + CO2 + NADH + H+ (R01728, EC 1.3.1.12). Catalysed by prephenate dehydrogenase: EXE58_17335.
  Isocitrate <=> Oxalosuccinate. Isocitrate + NADP+ <=> Oxalosuccinate + NADPH + H+ (R01899, EC 1.1.1.42). Catalysed by isocitrate dehydrogenase: EXE58_12580.
  Oxalosuccinate <=> 2-Oxoglutarate. Oxalosuccinate <=> 2-Oxoglutarate + CO2 (R00268, EC 1.1.1.42). Catalysed by isocitrate dehydrogenase: EXE58_12580.
  (S)-Malate <=> Fumarate. (S)-Malate <=> Fumarate + H2O (R01082, EC 4.2.1.2). Catalysed by fumarate hydratase, class I: EXE58_03005; fumarate hydratase, class II: EXE58_03020.
  D-Glucose 1-phosphate <=> alpha-D-Glucose 6-phosphate (R00959, EC 5.4.2.2). Catalysed by phosphoglucomutase: EXE58_16220.
  alpha-D-Glucose 6-phosphate <=> beta-D-Glucose 6-phosphate (R02739, EC 5.3.1.9). Catalysed by glucose-6-phosphate isomerase: EXE58_18145.
  beta-D-Glucose 6-phosphate <=> D-Glucono-1,5-lactone 6-phosphate. beta-D-Glucose 6-phosphate + NADP+ <=> D-Glucono-1,5-lactone 6-phosphate + NADPH + H+ (R02736, EC 1.1.1.363, 1.1.1.49). Catalysed by glucose-6-phosphate 1-dehydrogenase: EXE58_18150.
  D-Glucono-1,5-lactone 6-phosphate <=> 6-Phospho-D-gluconate. D-Glucono-1,5-lactone 6-phosphate + H2O <=> 6-Phospho-D-gluconate (R02035, EC 3.1.1.31). Catalysed by 6-phosphogluconolactonase: pgl (EXE58_18160).
  6-Phospho-D-gluconate <=> D-Ribulose 5-phosphate. 6-Phospho-D-gluconate + NADP+ <=> D-Ribulose 5-phosphate + CO2 + NADPH + H+ (R01528, EC 1.1.1.44). Catalysed by 6-phosphogluconate dehydrogenase: gnd (EXE58_08005).
  6-Phospho-D-gluconate <=> D-Ribulose 5-phosphate. 6-Phospho-D-gluconate + NAD+ <=> D-Ribulose 5-phosphate + CO2 + NADH + H+ (R10221, EC 1.1.1.343). Catalysed by 6-phosphogluconate dehydrogenase: gnd.
  beta-D-Glucose 6-phosphate <=> D-Glucono-1,5-lactone 6-phosphate. beta-D-Glucose 6-phosphate + NAD+ <=> D-Glucono-1,5-lactone 6-phosphate + NADH + H+ (R10907, EC 1.1.1.363). Catalysed by glucose-6-phosphate 1-dehydrogenase: EXE58_18150.
  alpha-D-Glucose 6-phosphate <=> beta-D-Fructose 6-phosphate (R02740, EC 5.3.1.9). Catalysed by glucose-6-phosphate isomerase: EXE58_18145.
  alpha-D-Glucose 6-phosphate <=> D-Fructose 6-phosphate (R13199, EC 5.3.1.9). Catalysed by glucose-6-phosphate isomerase: EXE58_18145.
  D-Glucose 1-phosphate <=> D-Glucose 6-phosphate (R08639, EC 5.4.2.2). Catalysed by phosphoglucomutase: EXE58_16220.
  D-Glucose 6-phosphate <=> D-Glucose. ATP + D-Glucose <=> ADP + D-Glucose 6-phosphate (R00299, EC 2.7.1.2). Catalysed by glucokinase: EXE58_00350.
  D-Gluconic acid <=> 6-Phospho-D-gluconate. ATP + D-Gluconic acid <=> ADP + 6-Phospho-D-gluconate (R01737, EC 2.7.1.12). Catalysed by gluconokinase: EXE58_15010.
  D-Glucose 6-phosphate <=> D-Fructose 6-phosphate (R00771, EC 5.3.1.9). Catalysed by glucose-6-phosphate isomerase: EXE58_18145.
  D-Glucose 6-phosphate <=> 1D-myo-Inositol 3-phosphate (R07324, EC 5.5.1.4). Catalysed by myo-inositol-1-phosphate synthase: EXE58_08130.
  1D-myo-Inositol 3-phosphate <=> myo-Inositol. 1D-myo-Inositol 3-phosphate + H2O <=> myo-Inositol + Orthophosphate (R01187, EC 3.1.3.25). Catalysed by myo-inositol-1(or 4)-monophosphatase: EXE58_16660, EXE58_18565.
  Starch <=> D-Glucose 1-phosphate. Starch + Orthophosphate <=> Amylose + D-Glucose 1-phosphate (R02111, EC 2.4.1.1). Catalysed by glycogen phosphorylase: EXE58_14445.
  Starch <=> Maltose + Dextrin. Starch <=> Dextrin + Maltose (R02112, EC 3.2.1.1). Catalysed by maltose alpha-D-glucosyltransferase / alpha-amylase: treS (EXE58_14430).
  Maltodextrin <=> Maltose. Maltodextrin + H2O <=> Maltose (R11262, EC 3.2.1.1). Catalysed by maltose alpha-D-glucosyltransferase / alpha-amylase: treS.
  O-Succinyl-L-homoserine <=> Succinate + L-Cystathionine. O-Succinyl-L-homoserine + L-Cysteine <=> L-Cystathionine + Succinate (R03260, EC 2.5.1.48). Catalysed by cystathionine gamma-synthase: EXE58_01070, EXE58_03185.
  Succinate <=> Succinyl-CoA. ATP + Succinate + CoA <=> ADP + Orthophosphate + Succinyl-CoA (R00405, EC 6.2.1.5). Catalysed by succinyl-CoA synthetase alpha subunit: sucD (EXE58_12515); succinyl-CoA synthetase beta subunit: sucC (EXE58_12510).
  Succinate <=> Fumarate. Quinone + Succinate <=> Hydroquinone + Fumarate (R02164, EC 1.3.5.1). Catalysed by succinate dehydrogenase flavoprotein subunit: EXE58_12625; succinate dehydrogenase iron-sulfur subunit: EXE58_12620.
  L-Threonine <=> Glycine. L-Threonine <=> Glycine + Acetaldehyde (R00751, EC 4.1.2.48). Catalysed by threonine aldolase: EXE58_00260.
  L-Threonine <=> 2-Oxobutanoate. L-Threonine <=> 2-Oxobutanoate + Ammonia (R00996, EC 4.3.1.19). Catalysed by threonine dehydratase: EXE58_03175, ilvA.
  Penicillin <=> 6-Aminopenicillanate. Penicillin + H2O <=> Carboxylate + 6-Aminopenicillanate (R02170, EC 3.5.1.11). Catalysed by penicillin G amidase: EXE58_11445.
  Fe-coproporphyrin III <=> Coproporphyrin III. Fe-coproporphyrin III + 2 H+ <=> Coproporphyrin III + Fe2+ (R11329, EC 4.99.1.9). Catalysed by protoporphyrin/coproporphyrin ferrochelatase: EXE58_16655.
  Aminofructose 6-phosphate <=> Iminoerythrose 4-phosphate. Aminofructose 6-phosphate + D-Ribose 5-phosphate <=> Iminoerythrose 4-phosphate + Sedoheptulose 7-phosphate (R06590, EC 2.2.1.1). Catalysed by transketolase: EXE58_18135.
  AMP <=> ADP. ATP + AMP <=> 2 ADP (R00127, EC 2.7.4.3). Catalysed by adenylate kinase: EXE58_04115.
  IMP <=> 1-(5'-Phosphoribosyl)-5-formamido-4-imidazolecarboxamide. IMP + H2O <=> 1-(5'-Phosphoribosyl)-5-formamido-4-imidazolecarboxamide (R01127, EC 3.5.4.10). Catalysed by phosphoribosylaminoimidazolecarboxamide formyltransferase / IMP cyclohydrolase: purH (EXE58_12535).
  IMP <=> Xanthosine 5'-phosphate. IMP + NAD+ + H2O <=> Xanthosine 5'-phosphate + NADH + H+ (R01130, EC 1.1.1.205). Catalysed by IMP dehydrogenase: guaB (EXE58_12225), EXE58_12235.
  Xanthosine 5'-phosphate <=> Xanthine. Xanthosine 5'-phosphate + Diphosphate <=> Xanthine + 5-Phospho-alpha-D-ribose 1-diphosphate (R02142, EC 2.4.2.8). Catalysed by hypoxanthine phosphoribosyltransferase: hpt (EXE58_05555).
  Xanthosine 5'-phosphate <=> Xanthosine. Xanthosine 5'-phosphate + H2O <=> Xanthosine + Orthophosphate (R02719, EC 3.1.3.5). Catalysed by 5'-nucleotidase: EXE58_16045, EXE58_17505.
  Xanthosine <=> Xanthine. Xanthosine + Orthophosphate <=> Xanthine + alpha-D-Ribose 1-phosphate (R02297, EC 2.4.2.1). Catalysed by purine-nucleoside phosphorylase: EXE58_12795; purine-nucleoside phosphorylase: deoD (EXE58_13525).
  Sulfate <=> Adenylyl sulfate. ATP + Sulfate <=> Diphosphate + Adenylyl sulfate (R00529, EC 2.7.7.4). Catalysed by sulfate adenylyltransferase subunit 1: cysN (EXE58_10665); sulfate adenylyltransferase subunit 2: cysD (EXE58_10670).
  L-Asparagine <=> L-Aspartate. ATP + L-Aspartate + L-Glutamine + H2O <=> AMP + Diphosphate + L-Asparagine + L-Glutamate (R00578, EC 6.3.5.4). Catalysed by asparagine synthase (glutamine-hydrolysing): asnB (EXE58_03465), EXE58_03570.
  5-Phosphoribosylamine <=> 5-Phospho-alpha-D-ribose 1-diphosphate. 5-Phosphoribosylamine + Diphosphate + L-Glutamate <=> L-Glutamine + 5-Phospho-alpha-D-ribose 1-diphosphate + H2O (R01072, EC 2.4.2.14). Catalysed by amidophosphoribosyltransferase: EXE58_10250.
  L-Leucine <=> 4-Methyl-2-oxopentanoate. L-Leucine + 2-Oxoglutarate <=> 4-Methyl-2-oxopentanoate + L-Glutamate (R01090, EC 2.6.1.42). Catalysed by branched-chain amino acid aminotransferase: EXE58_01320, EXE58_16270.
  Butanoyl-CoA <=> Crotonoyl-CoA. Butanoyl-CoA + FAD <=> FADH2 + Crotonoyl-CoA (R01175, EC 1.3.3.6, 1.3.8.7). Catalysed by acyl-CoA oxidase: EXE58_05600; acyl-CoA dehydrogenase: EXE58_09075, EXE58_10815, EXE58_10925, EXE58_10950, EXE58_13930, EXE58_17865.
  alpha-D-Glucose <=> beta-D-Glucose (R01602, EC 5.1.3.3). Catalysed by aldose 1-epimerase: EXE58_17095.
  beta-D-Glucose <=> beta-D-Glucose 6-phosphate. ATP + beta-D-Glucose <=> ADP + beta-D-Glucose 6-phosphate (R01600, EC 2.7.1.2). Catalysed by glucokinase: EXE58_00350.
  beta-D-Glucose <=> beta-D-Glucose 6-phosphate. Polyphosphate + beta-D-Glucose <=> Polyphosphate + beta-D-Glucose 6-phosphate (R02187, EC 2.7.1.63). Catalysed by polyphosphate glucokinase: EXE58_07570.
  Apo-[acyl-carrier protein] <=> Acyl-carrier protein. CoA + Apo-[acyl-carrier protein] <=> Adenosine 3',5'-bisphosphate + Acyl-carrier protein (R01625, EC 2.7.8.7). Catalysed by holo-[acyl-carrier protein] synthase: EXE58_03500, EXE58_03840.
  alpha-D-Glucose <=> alpha-D-Glucose 6-phosphate. ATP + alpha-D-Glucose <=> ADP + alpha-D-Glucose 6-phosphate (R01786, EC 2.7.1.2). Catalysed by glucokinase: EXE58_00350.
  (S)-3-Hydroxybutanoyl-CoA <=> Acetoacetyl-CoA. (S)-3-Hydroxybutanoyl-CoA + NAD+ <=> Acetoacetyl-CoA + NADH + H+ (R01975, EC 1.1.1.35). Catalysed by 3-hydroxyacyl-CoA dehydrogenase: EXE58_09390; 3-hydroxyacyl-CoA dehydrogenase / enoyl-CoA hydratase / 3-hydroxybutyryl-CoA epimerase: EXE58_08930.
  alpha-D-Glucose <=> alpha-D-Glucose 6-phosphate. Polyphosphate + alpha-D-Glucose <=> Polyphosphate + alpha-D-Glucose 6-phosphate (R02189, EC 2.7.1.63). Catalysed by polyphosphate glucokinase: EXE58_07570.
  N-Acetylornithine <=> N-Acetyl-L-glutamate 5-semialdehyde. N-Acetylornithine + 2-Oxoglutarate <=> N-Acetyl-L-glutamate 5-semialdehyde + L-Glutamate (R02283, EC 2.6.1.11). Catalysed by acetylornithine/N-succinyldiaminopimelate aminotransferase: EXE58_17190.
  Prunasin <=> Mandelonitrile. Prunasin + H2O <=> Mandelonitrile + D-Glucose (R02558, EC 3.2.1.21). Catalysed by beta-glucosidase: EXE58_08580, EXE58_08870.
  Long-chain alcohol <=> Wax ester. Long-chain acyl-CoA + Long-chain alcohol <=> CoA + Wax ester (R13459, EC 2.3.1.75). Catalysed by wax synthase / diacylglycerol O-acyltransferase: EXE58_02485, EXE58_12075.
  Prunasin <=> Amygdalin. Prunasin + D-Glucose <=> Amygdalin + H2O (R02985, EC 3.2.1.21). Catalysed by beta-glucosidase: EXE58_08580, EXE58_08870.
  (S)-3-Hydroxybutanoyl-CoA <=> Crotonoyl-CoA. (S)-3-Hydroxybutanoyl-CoA <=> Crotonoyl-CoA + H2O (R03026, EC 4.2.1.150, 4.2.1.17). Catalysed by enoyl-CoA hydratase: EXE58_13570, EXE58_14495; short-chain-enoyl-CoA hydratase: EXE58_13755; 3-hydroxyacyl-CoA dehydrogenase / enoyl-CoA hydratase / 3-hydroxybutyryl-CoA epimerase: EXE58_08930.
  (S)-2-Methylbutanoyl-CoA <=> 2-Methylbut-2-enoyl-CoA. (S)-2-Methylbutanoyl-CoA + Acceptor <=> 2-Methylbut-2-enoyl-CoA + Reduced acceptor (R03172, EC 1.3.8.5, 1.3.8.7). Catalysed by acyl-CoA dehydrogenase: EXE58_09075, EXE58_10815, EXE58_10925, EXE58_10950, EXE58_13930, EXE58_17865; short-chain 2-methylacyl-CoA dehydrogenase: EXE58_12870.
  Links (S)-2-Methylbutanoyl-CoA and CoA. (S)-2-Methylbutanoyl-CoA + Enzyme N6-(dihydrolipoyl)lysine <=> CoA + [Dihydrolipoyllysine-residue (2-methylpropanoyl)transferase] S-(2-methylbutanoyl)dihydrolipoyllysine (R03174, EC 2.3.1.168). Catalysed by 2-oxoisovalerate dehydrogenase E2 component (dihydrolipoyl transacylase): EXE58_09350.
  5-Phosphoribosylamine <=> 5'-Phosphoribosylglycinamide. ATP + 5-Phosphoribosylamine + Glycine <=> ADP + Orthophosphate + 5'-Phosphoribosylglycinamide (R04144, EC 6.3.4.13). Catalysed by phosphoribosylamine---glycine ligase: purD (EXE58_10055).
  5'-Phosphoribosylglycinamide <=> 5'-Phosphoribosyl-N-formylglycinamide. 10-Formyltetrahydrofolate + 5'-Phosphoribosylglycinamide <=> Tetrahydrofolate + 5'-Phosphoribosyl-N-formylglycinamide (R04325, EC 2.1.2.2). Catalysed by phosphoribosylglycinamide formyltransferase 1: EXE58_12530.
  5'-Phosphoribosyl-N-formylglycinamide <=> 2-(Formamido)-N1-(5'-phosphoribosyl)acetamidine. ATP + 5'-Phosphoribosyl-N-formylglycinamide + L-Glutamine + H2O <=> ADP + Orthophosphate + 2-(Formamido)-N1-(5'-phosphoribosyl)acetamidine + L-Glutamate (R04463, EC 6.3.5.3). Catalysed by phosphoribosylformylglycinamidine synthase subunit PurS: purS (EXE58_10120); phosphoribosylformylglycinamidine synthase subunit PurQ / glutaminase: purQ; phosphoribosylformylglycinamidine synthase subunit PurL: purL (EXE58_10140).
  2-(Formamido)-N1-(5'-phosphoribosyl)acetamidine <=> Aminoimidazole ribotide. ATP + 2-(Formamido)-N1-(5'-phosphoribosyl)acetamidine <=> ADP + Orthophosphate + Aminoimidazole ribotide (R04208, EC 6.3.3.1). Catalysed by phosphoribosylformylglycinamidine cyclo-ligase: EXE58_10255.
  Aminoimidazole ribotide <=> 5-Carboxyamino-1-(5-phospho-D-ribosyl)imidazole. ATP + Aminoimidazole ribotide + HCO3- <=> ADP + Orthophosphate + 5-Carboxyamino-1-(5-phospho-D-ribosyl)imidazole (R07404, EC 6.3.4.18). Catalysed by 5-(carboxyamino)imidazole ribonucleotide synthase: EXE58_12970.
  5-Carboxyamino-1-(5-phospho-D-ribosyl)imidazole <=> 1-(5-Phospho-D-ribosyl)-5-amino-4-imidazolecarboxylate (R07405, EC 5.4.99.18). Catalysed by 5-(carboxyamino)imidazole ribonucleotide mutase: purE (EXE58_12975).
  1-(5-Phospho-D-ribosyl)-5-amino-4-imidazolecarboxylate <=> 1-(5'-Phosphoribosyl)-5-amino-4-(N-succinocarboxamide)-imidazole. ATP + 1-(5-Phospho-D-ribosyl)-5-amino-4-imidazolecarboxylate + L-Aspartate <=> ADP + Orthophosphate + 1-(5'-Phosphoribosyl)-5-amino-4-(N-succinocarboxamide)-imidazole (R04591, EC 6.3.2.6). Catalysed by phosphoribosylaminoimidazole-succinocarboxamide synthase: EXE58_10095.
  1-(5'-Phosphoribosyl)-5-amino-4-(N-succinocarboxamide)-imidazole <=> 1-(5'-Phosphoribosyl)-5-amino-4-imidazolecarboxamide. 1-(5'-Phosphoribosyl)-5-amino-4-(N-succinocarboxamide)-imidazole <=> Fumarate + 1-(5'-Phosphoribosyl)-5-amino-4-imidazolecarboxamide (R04559, EC 4.3.2.2). Catalysed by adenylosuccinate lyase: EXE58_10060.
  1-(5'-Phosphoribosyl)-5-amino-4-imidazolecarboxamide <=> 1-(5'-Phosphoribosyl)-5-formamido-4-imidazolecarboxamide. 10-Formyltetrahydrofolate + 1-(5'-Phosphoribosyl)-5-amino-4-imidazolecarboxamide <=> Tetrahydrofolate + 1-(5'-Phosphoribosyl)-5-formamido-4-imidazolecarboxamide (R04560, EC 2.1.2.3). Catalysed by phosphoribosylaminoimidazolecarboxamide formyltransferase / IMP cyclohydrolase: purH.
  (2S,3S)-3-Hydroxy-2-methylbutanoyl-CoA <=> 2-Methylacetoacetyl-CoA. (2S,3S)-3-Hydroxy-2-methylbutanoyl-CoA + NAD+ <=> 2-Methylacetoacetyl-CoA + NADH + H+ (R04203, EC 1.1.1.35). Catalysed by 3-hydroxyacyl-CoA dehydrogenase: EXE58_09390; 3-hydroxyacyl-CoA dehydrogenase / enoyl-CoA hydratase / 3-hydroxybutyryl-CoA epimerase: EXE58_08930.
  (2S,3S)-3-Hydroxy-2-methylbutanoyl-CoA <=> 2-Methylbut-2-enoyl-CoA. (2S,3S)-3-Hydroxy-2-methylbutanoyl-CoA <=> 2-Methylbut-2-enoyl-CoA + H2O (R04204, EC 4.2.1.17). Catalysed by enoyl-CoA hydratase: EXE58_13570, EXE58_14495; 3-hydroxyacyl-CoA dehydrogenase / enoyl-CoA hydratase / 3-hydroxybutyryl-CoA epimerase: EXE58_08930.
  2-Octaprenyl-6-methoxy-1,4-benzoquinone <=> 2-Octaprenyl-3-methyl-6-methoxy-1,4-benzoquinone. 2-Octaprenyl-6-methoxy-1,4-benzoquinone + S-Adenosyl-L-methionine <=> 2-Octaprenyl-3-methyl-6-methoxy-1,4-benzoquinone + S-Adenosyl-L-homocysteine (R04990). Catalysed by demethylmenaquinone methyltransferase / 2-methoxy-6-polyprenyl-1,4-benzoquinol methylase: EXE58_05135.
  Butanoyl-CoA <=> Crotonoyl-CoA. Butanoyl-CoA + NADP+ <=> Crotonoyl-CoA + NADPH + H+ (R09738, EC 1.3.1.86). Catalysed by crotonyl-CoA reductase: ccrA (EXE58_14365).
  dTDP-6-deoxy-beta-L-talose <=> dTDP-L-rhamnose (R10279, EC 5.1.3.25). Catalysed by dTDP-L-rhamnose 4-epimerase: EXE58_09220.
  Very-long-chain acyl-CoA <=> Very-long-chain alpha-carboxyacyl-CoA. ATP + Very-long-chain acyl-CoA + HCO3- <=> ADP + Orthophosphate + Very-long-chain alpha-carboxyacyl-CoA (R13256, EC 6.4.1.-). Catalysed by acetyl-CoA/propionyl-CoA/long-chain acyl-CoA carboxylase, biotin carboxylase, biotin carboxyl carrier protein: EXE58_07755, EXE58_12850; propionyl-CoA/long-chain acyl-CoA carboxylase carboxyl transferase subunit: EXE58_12945.
  Links Very-long-chain acyl-[acyl-carrier protein] and Very-long-chain trans-2-enoyl-[acyl-carrier protein]. Very-long-chain acyl-[acyl-carrier protein] + NAD+ <=> Very-long-chain trans-2-enoyl-[acyl-carrier protein] + NADH + H+ (R13265, EC 1.3.1.118). Catalysed by meromycolic acid enoyl-[acyl-carrier protein] reductase: fabI.
  UDP-glucose <=> D-Glucose 1-phosphate. UTP + D-Glucose 1-phosphate <=> Diphosphate + UDP-glucose (R00289, EC 2.7.7.9). Catalysed by UTP--glucose-1-phosphate uridylyltransferase: EXE58_11455.
  D-Fructose <=> D-Fructose 6-phosphate. ATP + D-Fructose <=> ADP + D-Fructose 6-phosphate (R00760, EC 2.7.1.4). Catalysed by fructokinase: EXE58_04025.
  Sucrose <=> D-Fructose. Sucrose + H2O <=> D-Fructose + D-Glucose (R00801, EC 3.2.1.20). Catalysed by alpha-glucosidase: EXE58_04565, EXE58_11360.
  UDP-glucose <=> alpha,alpha'-Trehalose 6-phosphate. UDP-glucose + alpha-D-Glucose 6-phosphate <=> UDP + alpha,alpha'-Trehalose 6-phosphate (R02737, EC 2.4.1.15). Catalysed by trehalose 6-phosphate synthase: EXE58_04490.
  alpha,alpha'-Trehalose 6-phosphate <=> alpha,alpha-Trehalose. alpha,alpha'-Trehalose 6-phosphate + H2O <=> alpha,alpha-Trehalose + Orthophosphate (R02778, EC 3.1.3.12). Catalysed by trehalose 6-phosphate phosphatase: otsB (EXE58_04475).
  (S)-3-Methyl-2-oxopentanoic acid + Enzyme N6-(lipoyl)lysine <=> [Dihydrolipoyllysine-residue (2-methylpropanoyl)transferase] S-(2-methylbutanoyl)dihydrolipoyllysine + CO2 (R04225, EC 1.2.4.4). Catalysed by 2-oxoisovalerate dehydrogenase E1 component subunit alpha: pdhA (EXE58_09340); 2-oxoisovalerate dehydrogenase E1 component subunit beta: EXE58_09345.
  Enzyme N6-(dihydrolipoyl)lysine + NAD+ <=> Enzyme N6-(lipoyl)lysine + NADH + H+ (R07618, EC 1.8.1.4). Catalysed by dihydrolipoyl dehydrogenase: lpdA.
  Long-chain acyl-[acyl-carrier protein] + NAD+ <=> Long-chain trans-2-enoyl-[acyl-carrier protein] + NADH + H+ (R13261, EC 1.3.1.118). Catalysed by meromycolic acid enoyl-[acyl-carrier protein] reductase: fabI.

Other genes on the map
  EXE58_14400: pyruvate, phosphate dikinase [K01006; EC 2.7.9.1]
  EXE58_08650: ketoacyl-ACP synthase III [K11608; EC 2.3.1.301]

Modules complete in this genome
  Valine/isoleucine biosynthesis, pyruvate => valine / 2-oxobutanoate => isoleucine (M00019)
  Histidine biosynthesis, PRPP => histidine (M00026)
  Threonine biosynthesis, aspartate => homoserine => threonine (M00018)
  Leucine biosynthesis, 2-oxoisovalerate => 2-oxoisocaproate (M00432)
  Siroheme biosynthesis, glutamyl-tRNA => siroheme (M00846)
  dTDP-L-Rha biosynthesis, Glc-1P => dTDP-L-Rha (M00793)

Related pathways
  Glycolysis / Gluconeogenesis; Citrate cycle (TCA cycle); Pentose phosphate pathway; Ascorbate and aldarate metabolism; Mycolic acid biosynthesis; Ubiquinone and other terpenoid-quinone biosynthesis; Arginine biosynthesis; Purine metabolism; Alanine, aspartate and glutamate metabolism; Glycine, serine and threonine metabolism; Monobactam biosynthesis; Cysteine and methionine metabolism; Valine, leucine and isoleucine degradation; Valine, leucine and isoleucine biosynthesis; Lysine biosynthesis; Penicillin and cephalosporin biosynthesis; Carbapenem biosynthesis; Histidine metabolism; Tryptophan metabolism; Phenylalanine, tyrosine and tryptophan biosynthesis; Novobiocin biosynthesis; Phenazine biosynthesis; Cyanoamino acid metabolism; Starch and sucrose metabolism; Streptomycin biosynthesis; Polyketide sugar unit biosynthesis; Acarbose and validamycin biosynthesis; Glycerophospholipid metabolism; alpha-Linolenic acid metabolism; Glyoxylate and dicarboxylate metabolism; Butanoate metabolism; Riboflavin metabolism; Pantothenate and CoA biosynthesis; Porphyrin metabolism; Terpenoid backbone biosynthesis; Biosynthesis of various plant secondary metabolites
